AGORA2 Bacteroides pyogenes JCM 6292: Purine catabolism
Organism: Bacteroides pyogenes JCM 6292
8 reactions and 6 genes.

1. 5aizc decarboxylase, EC 4.1.1.21
   5-amino-1-(5-phospho-D-ribosyl)imidazole-4-carboxylate + H+ → 5-amino-1-(5-phospho-D-ribosyl)imidazole + CO2  (cytosol)
   Genes: (JCM6292_RS06130 and unknown gene) or JCM6292_RS06130

2. 5-Nucleotidase (IMP), EC 3.1.3.5, 3.1.3.99
   H2O + IMP → Inosine + phosphate  (cytosol)
   Genes: JCM6292_RS05925 or JCM6292_RS05920

3. Purine-Nucleoside Phosphorylase (Inosine), EC 2.4.2.1, 2.4.2.15
   Inosine + phosphate ⇌ Hypoxanthine + alpha-D-Ribose 1-phosphate  (cytosol)
   Genes: JCM6292_RS09030

4. Purine-Nucleoside Phosphorylase (Deoxyinosine), EC 2.4.2.1, 2.4.2.4
   Deoxyinosine + phosphate ⇌ 2-Deoxy-D-ribose 1-phosphate + Hypoxanthine  (cytosol)
   Genes: JCM6292_RS09030

5. Purine-Nucleoside Phosphorylase (Deoxyadenosine), EC 2.4.2.1
   2-deoxyadenosine + phosphate ⇌ 2-Deoxy-D-ribose 1-phosphate + Adenine  (cytosol)
   Genes: JCM6292_RS09030

6. Purine-Nucleoside Phosphorylase (Deoxyguanosine), EC 2.4.2.1, 2.4.2.4
   Deoxyguanosine + phosphate ⇌ 2-Deoxy-D-ribose 1-phosphate + Guanine  (cytosol)
   Genes: JCM6292_RS09030

7. Purine-Nucleoside Phosphorylase (Guanosine), EC 2.4.2.1, 2.4.2.15
   Guanosine + phosphate ⇌ Guanine + alpha-D-Ribose 1-phosphate  (cytosol)
   Genes: JCM6292_RS09030

8. xanthine phosphoribosyltransferase, EC 2.4.2.22, 2.4.2.8
   5-Phospho-alpha-D-ribose 1-diphosphate + Xanthine → Diphosphate + Xanthosine 5-phosphate  (cytosol)
   Genes: JCM6292_RS08685 or JCM6292_RS01455